One subsystem of bin3.mdl (vicru93/Community-scale-metabolic-modelling-in-AD), a genome-scale metabolic model of an organism or community that the file does not name: 3 reactions.
The model file names no subsystems; reactions are grouped by the subsystem or pathway that their identifiers have in BiGG, VMH, KEGG or MetaCyc, so a group may be only a fragment of its pathway.

1. 1,4-dihydroxy-2-naphthoate octaprenyltransferase, EC 2.5.1.74
   1-4-Dihydroxy-2-naphthoate + Farnesylfarnesylgeraniol => CO2 + PPi + 2-Demethylmenaquinol 8  (cytosol)

2. 5-demethylubiquinone-8 methyltransferase, EC 2.1.1.64
   2-Octaprenyl-3-methyl-5-hydroxy-6-methoxy-1,4-benzoquinol + S-Adenosyl-L-methionine => S-Adenosyl-homocysteine + H+ + Ubiquinol-8  (cytosol)

3. 2-Octaprenyl-6-methoxy-benzoquinol methylase, EC 2.1.1.201
   S-Adenosyl-L-methionine + 2-Octaprenyl-6-methoxy-1,4-benzoquinol => S-Adenosyl-homocysteine + H+ + 2-Octaprenyl3-methyl-6-methoxy- 1,4-benzoquinol  (cytosol)

Subsystem: superpathway of chorismate metabolism